output_orthofinder_from_ec042 (PaulineGHG/aucomana): dipyrromethane cofactor biosynthesis
Organism: an organism or community that the file does not name
3 reactions and 1 gene.

1. porphobilinogen deaminase
   a [hydroxymethylbilane synthase] ES2 intermediate + porphobilinogen → a [hydroxymethylbilane synthase] ES3 intermediate + ammonium  (cytosol)
   Genes: ECIAI1_3991

2. porphobilinogen deaminase
   a [hydroxymethylbilane synthase] ES3 intermediate + porphobilinogen → a [hydroxymethylbilane synthase] ES4 intermediate + ammonium  (cytosol)
   Genes: ECIAI1_3991

3. porphobilinogen deaminase
   a [hydroxymethylbilane synthase] ES4 intermediate + H2O → preuroporphyrinogen + a holo-[hydroxymethylbilane synthase]  (cytosol)
   Genes: ECIAI1_3991